# Cardiolipin Biosynthesis CL(i-12:0/i-22:0/i-14:0/i-24:0) (SMP0054454, PW055362)

Organism: Homo sapiens
Category: Disease

## Description
Cardiolipin (CL) is an important component of the inner mitochondrial membrane where it constitutes about 20% of the total lipid composition. It is essential for the optimal function of numerous enzymes that are involved in mitochondrial energy metabolism. (Wikipedia) Cardiolipin biosynthesis occurs mainly in the mitochondria, but there also exists an alternative synthesis route for CDP-diacylglycerol that takes place in the endoplasmic reticulum. This second route may supplement this pathway. All membrane-localized enzymes are coloured dark green in the image. First, dihydroxyacetone phosphate (or glycerone phosphate) from glycolysis is used by the cytosolic enzyme glycerol-3-phosphate dehydrogenase [NAD(+)] to synthesize sn-glycerol 3-phosphate. Second, the mitochondrial outer membrane enzyme glycerol-3-phosphate acyltransferase esterifies an acyl-group to the sn-1 position of sn-glycerol 3-phosphate to form 1-acyl-sn-glycerol 3-phosphate (lysophosphatidic acid or LPA). Third, the enzyme 1-acyl-sn-glycerol-3-phosphate acyltransferase converts LPA into phosphatidic acid (PA or 1,2-diacyl-sn-glycerol 3-phosphate) by esterifying an acyl-group to the sn-2 position of the glycerol backbone. PA is then transferred to the inner mitochondrial membrane to continue cardiolipin synthesis. Fourth, magnesium-dependent phosphatidate cytidylyltransferase catalyzes the conversion of PA into CDP-diacylglycerol. Fifth, CDP-diacylglycerol--glycerol-3-phosphate 3-phosphatidyltransferase synthesizes phosphatidylglycerophosphate (PGP). Sixth, phosphatidylglycerophosphatase and protein-tyrosine phosphatase dephosphorylates PGP to form phosphatidylglycerol (PG). Last, cardiolipin synthase catalyzes the synthesis of cardiolipin by transferring a phosphatidyl group from a second CDP-diacylglycerol to PG. It requires a divalent metal cation cofactor. Newly synthesized cardiolipins undergo remodeling, a process carried out by the enzyme tafazzin. A mutated tafazzin gene disrupts this post-synthetic remodeling and causes Barth syndrome (BTHS), an X-linked human disease (PMID: 16973164). BTHS patients seem to lack acyl specificity and consequently, many potential cardiolipin species can exist (PMID: 16226238).

## Reactions and transport
1. NADH + Dihydroxyacetone phosphate + Hydrogen Ion => NAD + Glycerol 3-phosphate; catalyst: Glycerol-3-phosphate dehydrogenase [NAD(+)], cytoplasmic (GPD1)
2. Isododecanoyl-CoA + Glycerol 3-phosphate => Coenzyme A + LPA(i-12:0/0:0); catalyst: Glycerol-3-phosphate acyltransferase 1, mitochondrial (GPAM)
3. LPA(i-12:0/0:0) + Isodocosanoyl-CoA => Coenzyme A + PA(i-12:0/i-22:0); catalyst: 1-acyl-sn-glycerol-3-phosphate acyltransferase epsilon (AGPAT5)
4. PA(i-12:0/i-22:0) + Cytidine triphosphate => CDP-DG(i-12:0/i-22:0) + Pyrophosphate; catalyst: Phosphatidate cytidylyltransferase 2 (CDS2); EC 2.7.7.41
5. CDP-DG(i-12:0/i-22:0) + Glycerol 3-phosphate => Cytidine monophosphate + PGP(i-12:0/i-22:0); catalyst: CDP-diacylglycerol--glycerol-3-phosphate 3-phosphatidyltransferase, mitochondrial (PGS1); EC 2.7.8.5
6. Water + PGP(i-12:0/i-22:0) => PG(i-12:0/i-22:0) + Phosphate; catalyst: Phosphatidylglycerophosphatase and protein-tyrosine phosphatase 1 (PTPMT1)
7. PG(i-12:0/i-22:0) + CDP-DG(i-14:0/i-24:0) => Cytidine monophosphate + CL(i-12:0/i-22:0/i-14:0/i-24:0); catalyst: Cardiolipin synthase (CRLS1)

## Linked pathways
Glycolysis via Dihydroxyacetone phosphate

## Proteins
Phosphatidate cytidylyltransferase 2 (CDS2, O95674); Cardiolipin synthase (CRLS1, Q9UJA2); CDP-diacylglycerol--glycerol-3-phosphate 3-phosphatidyltransferase, mitochondrial (PGS1, Q32NB8); Glycerol-3-phosphate acyltransferase 1, mitochondrial (GPAM, Q9HCL2); Glycerol-3-phosphate dehydrogenase [NAD(+)], cytoplasmic (GPD1, P21695); Phosphatidylglycerophosphatase and protein-tyrosine phosphatase 1 (PTPMT1, Q8WUK0); 1-acyl-sn-glycerol-3-phosphate acyltransferase epsilon (AGPAT5, Q9NUQ2)

## Metabolites
CDP-DG(i-12:0/i-22:0); CDP-DG(i-14:0/i-24:0); CL(i-12:0/i-22:0/i-14:0/i-24:0); Coenzyme A; Cytidine monophosphate; Cytidine triphosphate; Dihydroxyacetone phosphate; Glycerol 3-phosphate; Hydrogen Ion; Isodocosanoyl-CoA; Isododecanoyl-CoA; LPA(i-12:0/0:0); NAD; NADH; PA(i-12:0/i-22:0); PG(i-12:0/i-22:0); PGP(i-12:0/i-22:0); Phosphate; Pyrophosphate; Water

## References
PMID 16678169, PMID 21173190, PMID 22409430, PMID 18238778, PMID 16460752, PMID 24549054, PMID 7772607, PMID 14702039, PMID 17974005